AGORA2 Cutibacterium acnes HL096PA2: Sphingolipid metabolism
Organism: Cutibacterium acnes HL096PA2
8 reactions and 5 genes.

reaction | equation | compartment | EC | gene rule | PMID
beta-D-Galactosyl-1,4-beta-D-glucosylceramide galactohydrolase | beta-D-Galactosyl-1,4-beta-D-glucosylceramide + H2O <=> D-Galactose + D-glucosyl-N-acylsphingosine | cytosol | - | WP_002516535.1 or HMPREF9338_RS12120 | -
beta-D-Galactosyl-1,4-beta-D-glucosylceramide galactohydrolase | beta-D-Galactosyl-1,4-beta-D-glucosylceramide + H2O <=> beta D-Galactose + D-glucosyl-N-acylsphingosine | cytosol | - | WP_002516535.1 or HMPREF9338_RS12120 | -
Phosphatidate Phosphatase | ceramide 1-phosphate(2-) + H2O => N-acylsphingosine + phosphate | cytosol | 3.1.3.4 | WP_032496928.1 | -
Phosphatidate Phosphatase | H2O + sphingosine 1-phosphate(1-) => phosphate + sphingosine(1+) | cytosol | 3.1.3.4 | WP_032496928.1 | -
Sphingomyelin Phosphodiesterase | H2O + sphingomyelin betaine => choline phosphate(1-) + N-acylsphingosine + H+ | cytosol | 3.1.4.12 | HMPREF9338_RS11310 | -
S-Adenosyl-L-Methionine:Phosphodimethylethanolamine N-Methyltransferase | Phosphodimethylethanolamine + S-Adenosyl-L-methionine <=> S-Adenosyl-L-homocysteine + choline phosphate(1-) | cytosol | 2.1.1.103 | WP_002515085.1 | -
S-Adenosyl-L-Methionine:Methylethanolamine Phosphate N-Methyltransferase | N-methylethanolaminium phosphate(1-) + S-Adenosyl-L-methionine <=> Phosphodimethylethanolamine + S-Adenosyl-L-homocysteine + 2 H+ | cytosol | 2.1.1.103 | WP_002515085.1 | -
3-Sn-Phosphatidate Phosphohydrolase Sphingolipid Metabolism | H2O + (2S,3R)-2-azaniumyl-3-hydroxyoctadecyl phosphate => phosphate + sphinganine(1+) | cytosol | 3.1.3.4 | WP_032496928.1 | -